AGORA2 Bacteroides vulgatus ERR2230079: Histidine metabolism
Organism: Bacteroides vulgatus ERR2230079
14 reactions and 13 genes.

- ATP + 5-Phospho-alpha-D-ribose 1-diphosphate => Diphosphate + 1-(5-Phosphoribosyl)-ATP in the cytosol. ATP phosphoribosyltransferase (EC 2.4.2.17), encoded by ERR2230079.contigs.RAST.CDS.1803.
- Water + 1-(5-Phosphoribosyl)-ATP => proton + Diphosphate + 1-(5-Phosphoribosyl)-AMP in the cytosol. phosphoribosyl-ATP pyrophosphatase (EC 3.6.1.31), encoded by ERR2230079.contigs.RAST.CDS.2669 and ERR2230079.contigs.RAST.CDS.2669.
- Water + 1-(5-Phosphoribosyl)-AMP => 1-(5-Phosphoribosyl)-5-[(5-phosphoribosylamino)methylideneamino]imidazole-4-carboxamide in the cytosol. phosphoribosyl-AMP cyclohydrolase (EC 3.5.4.19), encoded by ERR2230079.contigs.RAST.CDS.2669 and ERR2230079.contigs.RAST.CDS.2669.
- 1-(5-Phosphoribosyl)-5-[(5-phosphoribosylamino)methylideneamino]imidazole-4-carboxamide <=> 5-[(5-phospho-1-deoxyribulos-1-ylamino)methylideneamino]-1-(5-phosphoribosyl)imidazole-4-carboxamide in the cytosol. 1-(5-phosphoribosyl)-5-[(5-phosphoribosylamino)methylideneamino)imidazole-4-carboxamide isomerase (EC 5.3.1.16), encoded by ERR2230079.contigs.RAST.CDS.2671.
- L-glutamine + 5-[(5-phospho-1-deoxyribulos-1-ylamino)methylideneamino]-1-(5-phosphoribosyl)imidazole-4-carboxamide => 5-Amino-1-(5-Phospho-D-ribosyl)imidazole-4-carboxamide + D-erythro-1-(Imidazol-4-yl)glycerol 3-phosphate + L-glutamate + proton in the cytosol. Imidazole-glycerol-3-phosphate synthase (EC 2.4.2.-), encoded by ERR2230079.contigs.RAST.CDS.2672 and ERR2230079.contigs.RAST.CDS.2670.
- D-erythro-1-(Imidazol-4-yl)glycerol 3-phosphate => Water + 3-(Imidazol-4-yl)-2-oxopropyl phosphate in the cytosol. imidazoleglycerol-phosphate dehydratase (EC 4.2.1.19), encoded by ERR2230079.contigs.RAST.CDS.1800.
- 2-Oxoglutarate + L-Histidinol phosphate <=> L-glutamate + 3-(Imidazol-4-yl)-2-oxopropyl phosphate in the cytosol. Histidinol-phosphate aminotransferase (EC 2.6.1.9), encoded by unknown gene and ERR2230079.contigs.RAST.CDS.1801.
- Water + L-Histidinol phosphate => L-Histidinol + hydrogenphosphate in the cytosol. histidinol-phosphatase (EC 3.1.3.15), encoded by ERR2230079.contigs.RAST.CDS.1800.
- L-Histidinol + Nicotinamide adenine dinucleotide <=> proton + L-Histidinal + Nicotinamide adenine dinucleotide - reduced in the cytosol. L-histidinol:NAD+ oxidoreductase, encoded by ERR2230079.contigs.RAST.CDS.1802.
- Water + L-Histidinal + Nicotinamide adenine dinucleotide => 2 proton + L-histidine + Nicotinamide adenine dinucleotide - reduced in the cytosol. L-histidinal:NAD+ oxidoreductase, encoded by ERR2230079.contigs.RAST.CDS.1802.
- L-histidine => Ammonium + Urocanate in the cytosol. Histidase (EC 4.3.1.3), encoded by ERR2230079.contigs.RAST.CDS.3024.
- Water + Urocanate => 4-Imidazolone-5-propanoate in the cytosol. Urocanase (EC 4.2.1.49), encoded by ERR2230079.contigs.RAST.CDS.3019.
- 4-Imidazolone-5-propanoate + Water => N-Formimidoyl-L-glutamate + proton in the cytosol. Imidazolonepropionase (EC 3.5.2.7), encoded by ERR2230079.contigs.RAST.CDS.3022.
- Water + Indole-3-acetamide => indole-3-acetate + Ammonium in the cytosol. iad[c] amidohydrolase (EC 3.5.1.4), encoded by ERR2230079.contigs.RAST.CDS.2479 or ERR2230079.contigs.RAST.CDS.640.